Cardiolipin Biosynthesis CL(i-14:0/i-14:0/i-20:0/24:0) (SMP0393292, PW403169)

Organism: Homo sapiens
Category: Metabolite Pathway / Metabolic

Summary
Cardiolipin (CL) is an important component of the inner mitochondrial membrane where it constitutes about 20% of the total lipid composition. It is essential for the optimal function of numerous enzymes that are involved in mitochondrial energy metabolism (Wikipedia). Cardiolipin biosynthesis occurs mainly in the mitochondria, but there also exists an alternative synthesis route for CDP-diacylglycerol that takes place in the endoplasmic reticulum. This second route may supplement this pathway. All membrane-localized enzymes are coloured dark green in the image. First, dihydroxyacetone phosphate (or glycerone phosphate) from glycolysis is used by the cytosolic enzyme glycerol-3-phosphate dehydrogenase [NAD(+)] to synthesize sn-glycerol 3-phosphate. Second, the mitochondrial outer membrane enzyme glycerol-3-phosphate acyltransferase esterifies an acyl-group to the sn-1 position of sn-glycerol 3-phosphate to form 1-acyl-sn-glycerol 3-phosphate (lysophosphatidic acid or LPA). Third, the enzyme 1-acyl-sn-glycerol-3-phosphate acyltransferase converts LPA into phosphatidic acid (PA or 1,2-diacyl-sn-glycerol 3-phosphate) by esterifying an acyl-group to the sn-2 position of the glycerol backbone. PA is then transferred to the inner mitochondrial membrane to continue cardiolipin synthesis. Fourth, magnesium-dependent phosphatidate cytidylyltransferase catalyzes the conversion of PA into CDP-diacylglycerol. Fifth, CDP-diacylglycerol--glycerol-3-phosphate 3-phosphatidyltransferase synthesizes phosphatidylglycerophosphate (PGP). Sixth, phosphatidylglycerophosphatase and protein-tyrosine phosphatase dephosphorylates PGP to form phosphatidylglycerol (PG). Last, cardiolipin synthase catalyzes the synthesis of cardiolipin by transferring a phosphatidyl group from a second CDP-diacylglycerol to PG. It requires a divalent metal cation cofactor.

Proteins
Glycerol-3-phosphate dehydrogenase [NAD(+)], cytoplasmic (GPD1, P21695); 1-Acyl-sn-glycerol-3-phosphate acyltransferase epsilon (AGPAT5, Q9NUQ2); Phosphatidate cytidylyltransferase 2 (CDS2, O95674); CDP-diacylglycerol--glycerol-3-phosphate 3-phosphatidyltransferase, mitochondrial (PGS1, Q32NB8); Phosphatidylglycerophosphatase and protein-tyrosine phosphatase 1 (PTPMT1, Q8WUK0); Cardiolipin synthase (CRLS1, Q9UJA2); Glycerol-3-phosphate acyltransferase

Genes in the diagram
GPAM

Metabolites
CDP-DG(i-14:0/i-14:0); Coenzyme A; Cytidine monophosphate; Cytidine triphosphate; Dihydroxyacetone phosphate; Glycerol 3-phosphate; Hydrogen Ion; Isotetradecanoyl-CoA; LysoPA(i-14:0/0:0); NAD; NADH; PA(i-14:0/i-14:0); PG(16:0/16:0); PGP(i-14:0/i-14:0); Phosphate; Pyrophosphate; Water

Reactions among these elements
1. Dihydroxyacetone phosphate + NADH => Glycerol 3-phosphate + NAD; enzyme: Glycerol-3-phosphate dehydrogenase [NAD(+)], cytoplasmic (GPD1)
2. Isotetradecanoyl-CoA + Glycerol 3-phosphate => Coenzyme A + LysoPA(i-14:0/0:0); enzyme: Glycerol-3-phosphate acyltransferase (GPAM)
3. LysoPA(i-14:0/0:0) + Isotetradecanoyl-CoA => PA(i-14:0/i-14:0) + Coenzyme A; enzyme: 1-Acyl-sn-glycerol-3-phosphate acyltransferase epsilon (AGPAT5)
4. Cytidine triphosphate + PA(i-14:0/i-14:0) => Pyrophosphate + CDP-DG(i-14:0/i-14:0); enzyme: Phosphatidate cytidylyltransferase 2 (CDS2)
5. CDP-DG(i-14:0/i-14:0) + Glycerol 3-phosphate => PGP(i-14:0/i-14:0) + Cytidine monophosphate; enzyme: CDP-diacylglycerol--glycerol-3-phosphate 3-phosphatidyltransferase, mitochondrial (PGS1)

References
PMID 16678169, PMID 21173190, PMID 22409430, PMID 16460752, PMID 24549054, PMID 7772607, PMID 14702039, PMID 17974005